Lysine metabolism in Escherichia coli XH001
Subsystem of AGORA2 Escherichia coli XH001, a genome-scale metabolic model of Escherichia coli XH001, version 2.01. It holds 15 reactions and 11 genes.

1. 4-hydroxy-tetrahydrodipicolinate synthase (4HTHDS)
   L-Aspartate 4-semialdehyde + Pyruvate ⇌ 4-hydroxy-tetrahydrodipicolinate + H2O + H+  (cytosol)
   Genes: 1069495.4.1143.peg

2. 4-hydroxy-tetrahydrodipicolinate reductase (4HTHDR)
   4-hydroxy-tetrahydrodipicolinate + H+ + NADH ⇌ H2O + NAD+ + 2,3,4,5-Tetrahydrodipicolinate  (cytosol)
   Genes: 1069495.4.1438.peg

3. tetrahydrodipicolinate succinylase (THDPS), EC 2.3.1.117
   H2O + Succinyl-CoA + 2,3,4,5-Tetrahydrodipicolinate → CoA + N-Succinyl-2-L-amino-6-oxoheptanedioate  (cytosol)
   Genes: 1069495.4.1298.peg

4. succinyldiaminopimelate transaminase (SDPTA), EC 2.6.1.17
   2-Oxoglutarate + N-Succinyl-LL-2,6-diaminoheptanedioate ⇌ L-glutamate + N-Succinyl-2-L-amino-6-oxoheptanedioate  (cytosol)
   Genes: 1069495.4.2478_8.peg

5. 5-aminopentanoate:2-oxoglutarate aminotransferase (APTNAT), EC 2.6.1.48
   5-Aminopentanoate + 2-Oxoglutarate ⇌ L-glutamate + 5-Oxopentanoate  (cytosol)

6. glutarate-semialdehyde:NAD+ oxidoreductase (OXPTNDH), EC 1.2.1.20
   H2O + NAD+ + 5-Oxopentanoate ⇌ Glutarate + 2 H+ + NADH  (cytosol)

7. glutaryl-CoA synthetase (GLCOAS), EC 6.2.1.6
   ATP + CoA + Glutarate → ADP + glutaryl-CoA(5-) + phosphate  (cytosol)

8. N-acetyl-L,L-diaminopimelate deacetylase (DAPDA), EC 3.5.1.47
   H2O + N6-Acetyl-LL-2,6-diaminoheptanedioate ⇌ LL-2,6-Diaminoheptanedioate + Acetate  (cytosol)
   Genes: 1069495.4.3092_17.peg

9. diaminopimelate epimerase (DAPE), EC 5.1.1.7
   LL-2,6-Diaminoheptanedioate ⇌ meso-2,6-Diaminoheptanedioate  (cytosol)
   Genes: IAM_RS07940

10. diaminopimelate decarboxylase (DAPDC), EC 4.1.1.20
   meso-2,6-Diaminoheptanedioate + H+ → CO2 + L-lysine  (cytosol)
   Genes: 1069495.4.2321_21.peg

11. Lysine 2,3-aminomutase (EC 5.4.3.2) (LYSAM)
   L-lysine ⇌ (3S)-3,6-Diaminohexanoate  (cytosol)
   Genes: IAM_RS14720

12. lysine decarboxylase (LYSDC), EC 4.1.1.18
   H+ + L-lysine → 1,5-Diaminopentane + CO2  (cytosol)
   Genes: IAM_RS14795 or IAM_RS16585

13. Cadaverine aminotranferase (DAPAT)
   1,5-Diaminopentane + 2-Oxoglutarate → L-glutamate + H2O + H+ + Piperideine  (cytosol)

14. Piperideine dehydrogenase (PPRDNDH), EC 1.5.1
   2 H2O + NAD+ + Piperideine → 5-Aminopentanoate + H+ + NADH  (cytosol)

15. succinyl-diaminopimelate desuccinylase (SDPDS), EC 3.5.1.18
   H2O + N-Succinyl-LL-2,6-diaminoheptanedioate → LL-2,6-Diaminoheptanedioate + Succinate  (cytosol)
   Genes: 1069495.4.1136.peg